Exchange/demand reaction in Listeria monocytogenes J0161
Subsystem of Listeria_monocytogenes_J0161_FSL_R2_499 (opencobra/cobratoolbox), a genome-scale metabolic model of Listeria monocytogenes J0161. It holds 155 reactions and 110 genes.

reaction | equation | compartment | EC | gene rule | PMID
DM_atp_c_: Demand for ATP, Cytosolic | ATP + Water → ADP + proton + hydrogenphosphate | cytosol | - | - | -
dreplication: DNA replication | → DNA replication | cytosol | - | 393130.11.peg.7 and 393130.11.peg.6 and 393130.11.peg.1500 and 393130.11.peg.1607 and 393130.11.peg.1527 and 393130.11.peg.1621 and 393130.11.peg.1850 and (393130.11.peg.53 or 393130.11.peg.2586) and 393130.11.peg.1999 and 393130.11.peg.171 and 393130.11.peg.2000 and 393130.11.peg.1330 and 393130.11.peg.1319 and 393130.11.peg.1 and 393130.11.peg.2836 and 393130.11.peg.1805 and 393130.11.peg.2 and 393130.11.peg.1871 and 393130.11.peg.1982 and 393130.11.peg.1804 and 393130.11.peg.1331 | -
pbiosynthesis: Protein biosynthesis | → Protein biosynthesis | cytosol | - | 393130.11.peg.239 and 393130.11.peg.2744 and 393130.11.peg.2743 and 393130.11.peg.2748 and 393130.11.peg.2758 and 393130.11.peg.54 and 393130.11.peg.250 and 393130.11.peg.2746 and 393130.11.peg.2756 and 393130.11.peg.2757 and 393130.11.peg.2612 and 393130.11.peg.1944 and 393130.11.peg.1606 and 393130.11.peg.2252 and 393130.11.peg.1264 and 393130.11.peg.1589 and 393130.11.peg.2784 and 393130.11.peg.2752 and 393130.11.peg.1705 and 393130.11.peg.1703 and 393130.11.peg.1515 and 393130.11.peg.2735 and 393130.11.peg.1263 and 393130.11.peg.1801 and 393130.11.peg.1645 and 393130.11.peg.228 and 393130.11.peg.2741 and 393130.11.peg.1870 and 393130.11.peg.1566 and 393130.11.peg.2725 and 393130.11.peg.2755 and 393130.11.peg.2986 and 393130.11.peg.2724 and 393130.11.peg.260 and 393130.11.peg.1863 and 393130.11.peg.1830 and 393130.11.peg.1829 and (393130.11.peg.522 or 393130.11.peg.2097) and 393130.11.peg.2878 and 393130.11.peg.2736 and 393130.11.peg.2759 and 393130.11.peg.1504 and 393130.11.peg.52 and 393130.11.peg.2751 and 393130.11.peg.2750 and 393130.11.peg.2069 and 393130.11.peg.2785 and 393130.11.peg.186 and 393130.11.peg.2754 and 393130.11.peg.2749 and 393130.11.peg.2745 and 393130.11.peg.1800 and 393130.11.peg.2742 and 393130.11.peg.1567 and 393130.11.peg.1551 and 393130.11.peg.248 and 393130.11.peg.1599 and 393130.11.peg.1802 and 393130.11.peg.259 and (393130.11.peg.2747 or 393130.11.peg.1928) and 393130.11.peg.1375 and 393130.11.peg.2760 and 393130.11.peg.2753 and 393130.11.peg.1526 and 393130.11.peg.1503 and 393130.11.peg.1643 and 393130.11.peg.61 and 393130.11.peg.261 and 393130.11.peg.2625 and 393130.11.peg.2761 and 393130.11.peg.1833 and 393130.11.peg.2737 and 393130.11.peg.1843 and 393130.11.peg.2733 and 393130.11.peg.1587 | -
rtranscription: RNA transcription | → RNA transcription | cytosol | - | 393130.11.peg.1953 and 393130.11.peg.1499 and 393130.11.peg.2985 and 393130.11.peg.306 and 393130.11.peg.2734 and 393130.11.peg.1838 and 393130.11.peg.305 and 393130.11.peg.276 and 393130.11.peg.1851 and 393130.11.peg.275 and 393130.11.peg.1367 | -
Boundary reactions, cytosol, leaves the system: 5-Methylthio-D-ribose; Hydroquinone; Biotin; cardiolipin (tetraoctadecanoyl, n-C18:0); cardiolipin (14-methyl-hexadecanoyl, anteiso-C17); cardiolipin (15-methyl-hexadecanoyl, iso-C17); 5-Deoxyadenosine.
Boundary reactions, cytosol, both ways: 4,5-dihydroxy-2,3-pentanedione; Produced biomass; Peptidoglycan polymer (n-1 subunits).
Boundary reactions, extracellular space, both ways: 1,2-Diacyl-sn-glycerol (dioctadecanoyl, n-C18:0); (S)-propane-1,2-diol; 4-Aminobutanoate; chenodeoxycholate; acetate; acetaldehyde; N-acetyl-D-glucosamine; (R)-Acetoin; Adenosylcobalamin; D-alanine; L-alanine; L-alanyl-L-aspartate; L-alanyl-L-glutamine; L-alanyl-L-glutamate; L-alanylglycine; L-alanyl-L-histidine; L-alanyl-L-leucine; L-alanyl-L-threonine; Allantoin; L-arabinose; Arbutin; L-argininium(1+); Arsenobetaine; L-asparagine; arsenite; arsenate; L-aspartate(1-); Biotin; butyrate; calcium(2+); Cob(I)alamin; Cob(II)alamin; Cadmium; cellobiose; L-cysteinylglycine; Choline; Cholate; Choline sulfate; Chloride; carbon dioxide; Co2+; L-Carnitine; cytosine; crotonobetaine; Cu2+; L-cysteine; laurate; Dextrin; glycochenodeoxycholate; etha; ethanol; Fe2+; Fe3+; Formate; D-Fructose; galactitol; D-Glucosamine; gamma-butyrobetaine; glycolaldehyde; glycocholate; D-glucose; L-glutamine; L-glutamate(1-); Glycine; Glycyl-L-asparagine; Glycyl-L-aspartate; glycine betaine; Glycerol; Gly-Cys; Glycyl-L-glutamine; Glycyl-L-glutamate; Glycylleucine; Glycyl-L-methionine; Glycylphenylalanine; Glycylproline; Glycyl-L-tyrosine; proton; Water; Hexadecanoate (n-C16:0); Hg2+; L-histidine; Hypoxanthine; L-isoleucine; indole-3-acetate; Isobutyrate, 2-Methylpropanoate; Isocaproate; Isovalerate, 3-Methylbutanoate; potassium; (S)-lactate; Lactose; L-leucine; L-lysinium(1+); Maltose; Maltohexaose; maltotriose; D-Mannose; D-Methionine; L-methionine; L-methionyl-L-alanine; L-methionine-R-sulfoxide; L-Methionine Sulfoxide; magnesium; Mn2+; D-Mannitol; Sodium; Nicotinate; Ammonium; Nitrite; O2; octadecanoate (n-C18:0); Lead; L-phenylalanine; Protoheme; hydrogenphosphate; Diphosphate; L-proline; Putrescine; Ubiquinone-8; Riboflavin; L-Rhamnose; Salicin; D-glucitol; D-serine; L-serine; sulfate; Spermidine; Succinate; Sucrose; Taurine; taurocholate; taurochenodeoxycholate; Thiamin; L-threonine; Trehalose; tetradecanoate (n-C14:0); L-tyrosine; uracil; Urea; L-valine; Xanthine; Zinc.

Genes: 393130.11.peg.7, 393130.11.peg.6, 393130.11.peg.1500, 393130.11.peg.1607, 393130.11.peg.1527, 393130.11.peg.1621, 393130.11.peg.1850, 393130.11.peg.53, 393130.11.peg.2586, 393130.11.peg.1999, 393130.11.peg.171, 393130.11.peg.2000, 393130.11.peg.1330, 393130.11.peg.1319, 393130.11.peg.1, 393130.11.peg.2836, 393130.11.peg.1805, 393130.11.peg.2, 393130.11.peg.1871, 393130.11.peg.1982, 393130.11.peg.1804, 393130.11.peg.1331, 393130.11.peg.239, 393130.11.peg.2744, 393130.11.peg.2743, 393130.11.peg.2748, 393130.11.peg.2758, 393130.11.peg.54, 393130.11.peg.250, 393130.11.peg.2746, 393130.11.peg.2756, 393130.11.peg.2757, 393130.11.peg.2612, 393130.11.peg.1944, 393130.11.peg.1606, 393130.11.peg.2252, 393130.11.peg.1264, 393130.11.peg.1589, 393130.11.peg.2784, 393130.11.peg.2752, 393130.11.peg.1705, 393130.11.peg.1703, 393130.11.peg.1515, 393130.11.peg.2735, 393130.11.peg.1263, 393130.11.peg.1801, 393130.11.peg.1645, 393130.11.peg.228, 393130.11.peg.2741, 393130.11.peg.1870, 393130.11.peg.1566, 393130.11.peg.2725, 393130.11.peg.2755, 393130.11.peg.2986, 393130.11.peg.2724, 393130.11.peg.260, 393130.11.peg.1863, 393130.11.peg.1830, 393130.11.peg.1829, 393130.11.peg.522, 393130.11.peg.2097, 393130.11.peg.2878, 393130.11.peg.2736, 393130.11.peg.2759, 393130.11.peg.1504, 393130.11.peg.52, 393130.11.peg.2751, 393130.11.peg.2750, 393130.11.peg.2069, 393130.11.peg.2785, 393130.11.peg.186, 393130.11.peg.2754, 393130.11.peg.2749, 393130.11.peg.2745, 393130.11.peg.1800, 393130.11.peg.2742, 393130.11.peg.1567, 393130.11.peg.1551, 393130.11.peg.248, 393130.11.peg.1599, 393130.11.peg.1802, 393130.11.peg.259, 393130.11.peg.2747, 393130.11.peg.1928, 393130.11.peg.1375, 393130.11.peg.2760, 393130.11.peg.2753, 393130.11.peg.1526, 393130.11.peg.1503, 393130.11.peg.1643, 393130.11.peg.61, 393130.11.peg.261, 393130.11.peg.2625, 393130.11.peg.2761, 393130.11.peg.1833, 393130.11.peg.2737, 393130.11.peg.1843, 393130.11.peg.2733, 393130.11.peg.1587, 393130.11.peg.1953, 393130.11.peg.1499, 393130.11.peg.2985, 393130.11.peg.306, 393130.11.peg.2734, 393130.11.peg.1838, 393130.11.peg.305, 393130.11.peg.276, 393130.11.peg.1851, 393130.11.peg.275, 393130.11.peg.1367